A KEGG organism pathway
Organism: Gordonia sp. NB41Y (Prokaryotes > Bacteria > Actinomycetota > Gordonia)
Derived from the reference map by orthology, which does not show that the pathway is active here.
Only part of this genome's gene assignments is listed here.

Reactions
L-Tyrosine => L-Tyrosyl-tRNA(Tyr). ATP + L-Tyrosine + tRNA(Tyr) <=> AMP + Diphosphate + L-Tyrosyl-tRNA(Tyr) (R02918, EC 6.1.1.1). Catalysed by tyrosyl-tRNA synthetase: tyrS (Q9K23_24210).
L-Asparaginyl-tRNA(Asn) => L-Aspartyl-tRNA(Asn). L-Asparaginyl-tRNA(Asn) + L-Glutamate + Orthophosphate + ADP <=> L-Aspartyl-tRNA(Asn) + L-Glutamine + ATP + H2O (R04212, EC 6.3.5.6). Catalysed by aspartyl-tRNA(Asn)/glutamyl-tRNA(Gln) amidotransferase subunit A: gatA (Q9K23_21780); aspartyl-tRNA(Asn)/glutamyl-tRNA(Gln) amidotransferase subunit B: gatB (Q9K23_21815).
Glutaminyl-tRNA => L-Glutamyl-tRNA(Gln). Glutaminyl-tRNA + L-Glutamate + Orthophosphate + ADP <=> L-Glutamyl-tRNA(Gln) + L-Glutamine + ATP + H2O (R03905, EC 6.3.5.7). Catalysed by aspartyl-tRNA(Asn)/glutamyl-tRNA(Gln) amidotransferase subunit A: gatA; aspartyl-tRNA(Asn)/glutamyl-tRNA(Gln) amidotransferase subunit B: gatB.
L-Lysine => L-Lysyl-tRNA. ATP + L-Lysine + tRNA(Lys) <=> AMP + Diphosphate + L-Lysyl-tRNA (R03658, EC 6.1.1.6). Catalysed by lysyl-tRNA synthetase, class II: lysX (Q9K23_11530), lysS (Q9K23_16605).
L-Methionyl-tRNA + 10-Formyltetrahydrofolate <=> Tetrahydrofolate + N-Formylmethionyl-tRNA (R03940, EC 2.1.2.9). Catalysed by methionyl-tRNA formyltransferase: fmt (Q9K23_01470).
L-Serine => L-Seryl-tRNA(Ser). ATP + L-Serine + tRNA(Ser) <=> AMP + Diphosphate + L-Seryl-tRNA(Ser) (R03662, EC 6.1.1.11). Catalysed by seryl-tRNA synthetase: serS (Q9K23_11330).
L-Threonine => L-Threonyl-tRNA(Thr). ATP + L-Threonine + tRNA(Thr) <=> AMP + Diphosphate + L-Threonyl-tRNA(Thr) (R03663, EC 6.1.1.3). Catalysed by threonyl-tRNA synthetase: thrS (Q9K23_01800).
L-Tryptophan => L-Tryptophanyl-tRNA(Trp). ATP + L-Tryptophan + tRNA(Trp) <=> AMP + Diphosphate + L-Tryptophanyl-tRNA(Trp) (R03664, EC 6.1.1.2). Catalysed by tryptophanyl-tRNA synthetase: trpS (Q9K23_04655).
L-Glutamate => L-Glutamyl-tRNA(Glu). tRNA(Glu) + L-Glutamate + ATP <=> L-Glutamyl-tRNA(Glu) + Diphosphate + AMP (R05578, EC 6.1.1.17). Catalysed by glutamyl-tRNA synthetase: gluQRS (Q9K23_10730), gltX (Q9K23_21910).
L-Serine => L-Seryl-tRNA(Sec). ATP + L-Serine + tRNA(Sec) <=> AMP + Diphosphate + L-Seryl-tRNA(Sec) (R08218, EC 6.1.1.11). Catalysed by seryl-tRNA synthetase: serS.

Other genes on the map
Q9K23_18430: tRNA-Asp [K14221]

This pathway is Aminoacyl-tRNA biosynthesis - Gordonia sp. NB41Y.
KEGG pathway gon00970
Class: Genetic Information Processing > Translation
